One subsystem of Reduced_model_CF_ZeLa_P6_Bio148 (LewisLabUCSD/iCHO3K), a genome-scale metabolic model of an organism or community that the file does not name: 7 reactions and 7 genes.

reaction | equation | compartment | EC | gene rule | PMID
L-asparaginase (mitochondrial) | l-asparagine + h2o -> l-aspartate(1-) + ammonium | mitochondrion | 3.5.1.1, 3.5.1.38, 3.5.5.4 | Asrgl1 | -
aspartate transaminase | l-aspartate(1-) + 2-oxoglutarate <-> l-glutamate(1-) + oxaloacetate | mitochondrion | 2.6.1.1 | Got2 | -
2-Oxoglutaramate amidohydrolase | h2o + 2-oxoglutaramate -> ammonium + 2-oxoglutarate | cytosol | 3.5.1.111, 3.5.1.3 | Nit2 | -
aspartate transaminase | l-aspartate(1-) + 2-oxoglutarate <-> l-glutamate(1-) + oxaloacetate | cytosol | 2.6.1.1 | Got1 or Got1l1 | -
alanine racemase | l-alanine <-> d-alanine | cytosol | 5.1.1.1 | Plpbp | -
L-asparaginase | l-asparagine + h2o -> l-aspartate(1-) + ammonium | cytosol | 3.5.1.1, 3.5.1.38, 3.5.5.4 | Asrgl1 | -
asparagine synthase (glutamine-hydrolysing) | l-aspartate(1-) + atp c10h12n5o13p3 + h2o + l-glutamine -> amp c10h12n5o7p + proton + diphosphate + l-asparagine + l-glutamate(1-) | cytosol | 6.3.5.4 | Asns | -

Subsystem: ALANINE AND ASPARTATE METABOLISM